Metabolic pathways - Arvicola amphibius (Eurasian water vole) (part 14 of 15)
KEGG pathway aamp01100
Organism: Arvicola amphibius (Eurasian water vole) (Eukaryotes > Animals > Mammals > Rodents)
Genes are placed on KEGG's reference pathway by orthology. The organism may not use every step.

Further reactions:
Protein N6-methyl-L-lysine <=> Protein N6,N6-dimethyl-L-lysine. S-Adenosyl-L-methionine + Protein N6-methyl-L-lysine <=> S-Adenosyl-L-homocysteine + Protein N6,N6-dimethyl-L-lysine (R04866, EC 2.1.1.354, 2.1.1.355, 2.1.1.356, 2.1.1.357, 2.1.1.359, 2.1.1.360, 2.1.1.362, 2.1.1.370, 2.1.1.371, 2.1.1.60). Catalysed by [histone H3]-lysine4 N-trimethyltransferase ASH1L: Ash1l; [histone H3]-lysine4 N-trimethyltransferase MLL1: Kmt2a; [histone H3]-lysine4 N-trimethyltransferase MLL2: Kmt2d; [histone H3]-lysine4 N-trimethyltransferase MLL3: Kmt2c; [histone H3]-lysine4 N-trimethyltransferase MLL5: Kmt2e; [histone H3]-lysine9 N-trimethyltransferase SUV39H: Suv39h1, Suv39h2; [histone H3]-lysine9 N-trimethyltransferase EHMT: Ehmt1, Ehmt2; [histone H3]-lysine4 N-trimethyltransferase SETD1: Setd1a, Setd1b; [histone H3]-lysine36 N-trimethyltransferase: Setd2; [histone H3]-lysine36 N-dimethyltransferase NSD2: Nsd2; [histone H3]-lysine4 N-dimethyltransferase / [histone H3]-lysine27 N-dimethyltransferase: Nsd3; [histone H3]-lysine4/36 N-trimethyltransferase SMYD: Smyd1, Smyd3, Smyd2; [histone H3]-lysine79 N-trimethyltransferase: Dot1l; [histone H4]-N-methyl-L-lysine20 N-methyltransferase: Kmt5b (119811801), Kmt5c (119821526); [histone H3]-lysine27 N-trimethyltransferase EZH2: Ezh2; [histone H3]-lysine9 N-trimethyltransferase PRDM2: Prdm2; [histone H3]-lysine36 N-dimethyltransferase SETMAR: 119807768; [histone H3]-lysine4 N-trimethyltransferase MLL4: Kmt2b; [histone H3]-lysine36 N-dimethyltransferase NSD1: Nsd1; [histone H3]-lysine27 N-trimethyltransferase EZH1: Ezh1; [histone H3]-lysine9 N-trimethyltransferase SETDB2: 119800336; calmodulin-lysine N-methyltransferase: Camkmt; [histone H3]-lysine4 N-trimethyltransferase PRDM7/9: 119820674.
Protein N6,N6-dimethyl-L-lysine <=> Protein N6,N6,N6-trimethyl-L-lysine. S-Adenosyl-L-methionine + Protein N6,N6-dimethyl-L-lysine <=> S-Adenosyl-L-homocysteine + Protein N6,N6,N6-trimethyl-L-lysine (R04867, EC 2.1.1.354, 2.1.1.355, 2.1.1.356, 2.1.1.359, 2.1.1.360, 2.1.1.366, 2.1.1.60). Catalysed by [histone H3]-lysine4 N-trimethyltransferase ASH1L: Ash1l; [histone H3]-lysine4 N-trimethyltransferase MLL1: Kmt2a; [histone H3]-lysine4 N-trimethyltransferase MLL2: Kmt2d; [histone H3]-lysine4 N-trimethyltransferase MLL3: Kmt2c; [histone H3]-lysine4 N-trimethyltransferase MLL5: Kmt2e; [histone H3]-lysine9 N-trimethyltransferase SUV39H: Suv39h1, Suv39h2; [histone H3]-lysine9 N-trimethyltransferase EHMT: Ehmt1, Ehmt2; [histone H3]-N6,N6-dimethyl-lysine9 N-methyltransferase: Setdb1 (119800749); [histone H3]-lysine4 N-trimethyltransferase SETD1: Setd1a, Setd1b; [histone H3]-lysine36 N-trimethyltransferase: Setd2; [histone H3]-lysine36 N-dimethyltransferase NSD2: Nsd2; [histone H3]-lysine4 N-dimethyltransferase / [histone H3]-lysine27 N-dimethyltransferase: Nsd3; [histone H3]-lysine4/36 N-trimethyltransferase SMYD: Smyd1, Smyd3, Smyd2; [histone H3]-lysine79 N-trimethyltransferase: Dot1l; [histone H3]-lysine27 N-trimethyltransferase EZH2: Ezh2; [histone H3]-lysine9 N-trimethyltransferase PRDM2: Prdm2; [histone H3]-lysine4 N-trimethyltransferase MLL4: Kmt2b; [histone H3]-lysine36 N-dimethyltransferase NSD1: Nsd1; [histone H3]-lysine27 N-trimethyltransferase EZH1: Ezh1; [histone H3]-lysine9 N-trimethyltransferase SETDB2: 119800336; calmodulin-lysine N-methyltransferase: Camkmt; [histone H3]-lysine4 N-trimethyltransferase PRDM7/9: 119820674.
Glutaminyl-tRNA <=> L-Glutamyl-tRNA(Gln). Glutaminyl-tRNA + L-Glutamate + Orthophosphate + ADP <=> L-Glutamyl-tRNA(Gln) + L-Glutamine + ATP + H2O (R03905, EC 6.3.5.7). Catalysed by aspartyl-tRNA(Asn)/glutamyl-tRNA(Gln) amidotransferase subunit A: Qrsl1 (119820628); aspartyl-tRNA(Asn)/glutamyl-tRNA(Gln) amidotransferase subunit B: Gatb (119826837); aspartyl-tRNA(Asn)/glutamyl-tRNA(Gln) amidotransferase subunit C: Gatc (119824539).
Chondroitin <=> Dermatan (R04104, EC 5.1.3.19). Catalysed by chondroitin-glucuronate 5-epimerase: Dse (119821560), Dsel (119827327).
3-Hydroxyisovaleryl-CoA <=> 3-Methylcrotonyl-CoA. 3-Hydroxyisovaleryl-CoA <=> 3-Methylcrotonyl-CoA + H2O (R04137, EC 4.2.1.17). Catalysed by enoyl-CoA hydratase: Echs1; enoyl-CoA hydratase / 3-hydroxyacyl-CoA dehydrogenase / 3,2-trans-enoyl-CoA isomerase: Ehhadh; enoyl-CoA hydratase / long-chain 3-hydroxyacyl-CoA dehydrogenase: Hadha.
2-Acyl-1-alkyl-sn-glycero-3-phosphate <=> 1-Alkyl-2-acylglycerol. 2-Acyl-1-alkyl-sn-glycero-3-phosphate + H2O <=> 1-Alkyl-2-acylglycerol + Orthophosphate (R04162, EC 3.1.3.4). Catalysed by phospholipid phosphatase: Plpp1, Plpp3, Plpp2.
Globoside <=> alpha-D-Galactosyl-(1->4)-beta-D-galactosyl-(1->4)-beta-D-glucosyl-(1<->1)-ceramide. alpha-D-Galactosyl-(1->4)-beta-D-galactosyl-(1->4)-beta-D-glucosyl-(1<->1)-ceramide + N-Acetyl-D-galactosamine <=> Globoside + H2O (R04184, EC 3.2.1.52). Catalysed by hexosaminidase: Hexa, Hexb.
alpha-D-Galactosyl-(1->4)-beta-D-galactosyl-(1->4)-beta-D-glucosyl-(1<->1)-ceramide <=> Lactosylceramide. alpha-D-Galactosyl-(1->4)-beta-D-galactosyl-(1->4)-beta-D-glucosyl-(1<->1)-ceramide + H2O <=> D-Galactose + Lactosylceramide (R03618, EC 3.2.1.22). Catalysed by alpha-galactosidase: Gla.
(2S,3S)-3-Hydroxy-2-methylbutanoyl-CoA <=> 2-Methylacetoacetyl-CoA. (2S,3S)-3-Hydroxy-2-methylbutanoyl-CoA + NAD+ <=> 2-Methylacetoacetyl-CoA + NADH + H+ (R04203, EC 1.1.1.178, 1.1.1.35). Catalysed by 3-hydroxyacyl-CoA dehydrogenase: Hadh; enoyl-CoA hydratase / 3-hydroxyacyl-CoA dehydrogenase / 3,2-trans-enoyl-CoA isomerase: Ehhadh; 3-hydroxyacyl-CoA dehydrogenase / 3-hydroxy-2-methylbutyryl-CoA dehydrogenase: Hsd17b10 (119804867), 119819446.
(2S,3S)-3-Hydroxy-2-methylbutanoyl-CoA <=> 2-Methylbut-2-enoyl-CoA. (2S,3S)-3-Hydroxy-2-methylbutanoyl-CoA <=> 2-Methylbut-2-enoyl-CoA + H2O (R04204, EC 4.2.1.17). Catalysed by enoyl-CoA hydratase: Echs1; enoyl-CoA hydratase / 3-hydroxyacyl-CoA dehydrogenase / 3,2-trans-enoyl-CoA isomerase: Ehhadh; enoyl-CoA hydratase / long-chain 3-hydroxyacyl-CoA dehydrogenase: Hadha.
2-Methylbut-2-enoyl-CoA <=> (S)-2-Methylbutanoyl-CoA. (S)-2-Methylbutanoyl-CoA + Acceptor <=> 2-Methylbut-2-enoyl-CoA + Reduced acceptor (R03172, EC 1.3.8.1, 1.3.8.5, 1.3.8.7). Catalysed by butyryl-CoA dehydrogenase: Acads; acyl-CoA dehydrogenase: Acadm; short-chain 2-methylacyl-CoA dehydrogenase: Acadsb.
2-Aminoethylphosphonate <=> CMP-2-aminoethylphosphonate. CTP + 2-Aminoethylphosphonate <=> Diphosphate + CMP-2-aminoethylphosphonate (R04247, EC 2.7.7.14). Catalysed by ethanolamine-phosphate cytidylyltransferase: Pcyt2.
CMP-2-aminoethylphosphonate <=> Diacylglyceryl-2-aminoethylphosphonate. CMP-2-aminoethylphosphonate + 1,2-Diacyl-sn-glycerol <=> CMP + Diacylglyceryl-2-aminoethylphosphonate (R04920, EC 2.7.8.1). Catalysed by ethanolaminephosphotransferase: Selenoi; choline/ethanolamine phosphotransferase: Cept1.
trans-3-Hydroxy-L-proline <=> 1-Pyrroline-2-carboxylate. trans-3-Hydroxy-L-proline <=> 1-Pyrroline-2-carboxylate + H2O (R04374, EC 4.2.1.77). Catalysed by trans-L-3-hydroxyproline dehydratase: L3hypdh (119819615).
1-(1-Alkenyl)-sn-glycero-3-phosphoethanolamine <=> O-1-Alk-1-enyl-2-acyl-sn-glycero-3-phosphoethanolamine. Acyl-CoA + 1-(1-Alkenyl)-sn-glycero-3-phosphoethanolamine <=> CoA + O-1-Alk-1-enyl-2-acyl-sn-glycero-3-phosphoethanolamine (R04413, EC 2.3.1.121). Catalysed by lysophospholipid acyltransferase: Lpcat4.
O-1-Alk-1-enyl-2-acyl-sn-glycero-3-phosphoethanolamine <=> 1-Alkyl-2-acylglycerophosphoethanolamine. 1-Alkyl-2-acylglycerophosphoethanolamine + 2 Ferrocytochrome b5 + Oxygen + 2 H+ <=> O-1-Alk-1-enyl-2-acyl-sn-glycero-3-phosphoethanolamine + 2 Ferricytochrome b5 + 2 H2O (R04571, EC 1.14.19.77). Catalysed by plasmanylethanolamine desaturase: 119814411.
O-1-Alk-1-enyl-2-acyl-sn-glycero-3-phosphoethanolamine <=> 1-Alkenyl-2-acylglycerol. O-1-Alk-1-enyl-2-acyl-sn-glycero-3-phosphoethanolamine + CMP <=> 1-Alkenyl-2-acylglycerol + CDP-ethanolamine (R07384, EC 2.7.8.1). Catalysed by ethanolaminephosphotransferase: Selenoi; choline/ethanolamine phosphotransferase: Cept1.
O-1-Alk-1-enyl-2-acyl-sn-glycero-3-phosphoethanolamine <=> 2-Acyl-1-(1-alkenyl)-sn-glycero-3-phosphate. O-1-Alk-1-enyl-2-acyl-sn-glycero-3-phosphoethanolamine + H2O <=> 2-Acyl-1-(1-alkenyl)-sn-glycero-3-phosphate + Ethanolamine (R07385, EC 3.1.4.4). Catalysed by phospholipase D1/2: Pld2, Pld1; phospholipase D3/4: Pld3.
Phosphatidylinositol-3,4,5-trisphosphate <=> 1-Phosphatidyl-D-myo-inositol 4,5-bisphosphate. Phosphatidylinositol-3,4,5-trisphosphate + H2O <=> 1-Phosphatidyl-D-myo-inositol 4,5-bisphosphate + Orthophosphate (R04513, EC 3.1.3.67). Catalysed by phosphatidylinositol-3,4,5-trisphosphate 3-phosphatase and dual-specificity protein phosphatase PTEN: Pten.
Phosphatidylinositol-3,4,5-trisphosphate <=> 1-Phosphatidyl-D-myo-inositol 4,5-bisphosphate. ATP + 1-Phosphatidyl-D-myo-inositol 4,5-bisphosphate <=> ADP + Phosphatidylinositol-3,4,5-trisphosphate (R04545, EC 2.7.1.153). Catalysed by phosphatidylinositol-4,5-bisphosphate 3-kinase catalytic subunit alpha/beta/delta: Pik3cb (119810503), Pik3cd (119816315), Pik3ca (119826317); phosphatidylinositol-4,5-bisphosphate 3-kinase catalytic subunit gamma: Pik3cg (119819055).
D-Galactosyl-N-acetyl-D-galactosaminyl-(N-acetylneuraminyl)-D-galactosyl-D-glucosylceramide <=> N-Acetyl-D-galactosaminyl-(N-acetylneuraminyl)-D-galactosyl-D-glucosylceramide. D-Galactosyl-N-acetyl-D-galactosaminyl-(N-acetylneuraminyl)-D-galactosyl-D-glucosylceramide + H2O <=> N-Acetyl-D-galactosaminyl-(N-acetylneuraminyl)-D-galactosyl-D-glucosylceramide + D-Galactose (R04633, EC 3.2.1.23). Catalysed by beta-galactosidase: Glb1.
N-Acetyl-D-galactosaminyl-(N-acetylneuraminyl)-D-galactosyl-D-glucosylceramide <=> GM3. N-Acetyl-D-galactosaminyl-(N-acetylneuraminyl)-D-galactosyl-D-glucosylceramide + H2O <=> GM3 + N-Acetyl-D-galactosamine (R04586, EC 3.2.1.52). Catalysed by hexosaminidase: Hexa, Hexb.
GM3 <=> Lactosylceramide. Lactosylceramide + N-Acetylneuraminate <=> GM3 + H2O (R03491, EC 3.2.1.18). Catalysed by sialidase-1: Neu1; sialidase-2/3/4: Neu3, Neu2, Neu4.
17alpha,21-Dihydroxy-5beta-pregnane-3,11,20-trione <=> Cortisone. 17alpha,21-Dihydroxy-5beta-pregnane-3,11,20-trione + NADP+ <=> Cortisone + NADPH + H+ (R02893, EC 1.3.1.3). Catalysed by 3-oxo-5-beta-steroid 4-dehydrogenase: Akr1d1.
Dihydrocortisol <=> Cortisol. Dihydrocortisol + NADP+ <=> Cortisol + NADPH + H+ (R02841, EC 1.3.1.3). Catalysed by 3-oxo-5-beta-steroid 4-dehydrogenase: Akr1d1.
21-Deoxycortisol <=> 11beta-Hydroxyprogesterone. 21-Deoxycortisol + [Oxidized NADPH---hemoprotein reductase] + H2O <=> 11beta-Hydroxyprogesterone + [Reduced NADPH---hemoprotein reductase] + Oxygen (R04852, EC 1.14.14.19). Catalysed by steroid 17alpha-monooxygenase / 17alpha-hydroxyprogesterone deacetylase: 119802303.
5-Hydroxyindoleacetaldehyde <=> 5-Hydroxyindoleacetate. 5-Hydroxyindoleacetaldehyde + NAD+ + H2O <=> 5-Hydroxyindoleacetate + H+ + NADH (R04903, EC 1.2.1.3). Catalysed by aldehyde dehydrogenase (NAD+): Aldh3a2, Aldh2, Aldh1b1; aldehyde dehydrogenase family 9 member A1: Aldh9a1; aldehyde dehydrogenase family 7 member A1: Aldh7a1.
5-Hydroxyindoleacetaldehyde <=> 5-Hydroxyindoleacetate. 5-Hydroxyindoleacetaldehyde + Oxygen + H2O <=> 5-Hydroxyindoleacetate + Hydrogen peroxide (R04904, EC 1.2.3.1). Catalysed by aldehyde oxidase: 119803860, 119803866, 119803907, 119803936.
5-Hydroxykynurenamine <=> 4,6-Dihydroxyquinoline. 5-Hydroxykynurenamine + H2O + Oxygen <=> 4,6-Dihydroxyquinoline + Ammonia + Hydrogen peroxide + H2O (R04908, EC 1.4.3.4). Catalysed by monoamine oxidase: Maob, Maoa.
5-Hydroxykynurenamine <=> 5-Hydroxykynurenine. 5-Hydroxykynurenamine + CO2 <=> 5-Hydroxykynurenine (R04909, EC 4.1.1.28). Catalysed by aromatic-L-amino-acid/L-tryptophan decarboxylase: Ddc.
Se-Methyl-L-selenocysteine <=> Methaneselenol. Se-Methyl-L-selenocysteine + H2O <=> Pyruvate + Ammonia + Methaneselenol (R09366, EC 4.4.1.1, 4.4.1.13). Catalysed by kynurenine---oxoglutarate transaminase / cysteine-S-conjugate beta-lyase / glutamine---phenylpyruvate transaminase: Kyat3, Kyat1; cystathionine gamma-lyase: Cth.
L-Selenocystathionine <=> Selenohomocysteine. L-Selenocystathionine + H2O <=> Selenohomocysteine + Ammonia + Pyruvate (R04941, EC 4.4.1.13). Catalysed by kynurenine---oxoglutarate transaminase / cysteine-S-conjugate beta-lyase / glutamine---phenylpyruvate transaminase: Kyat3, Kyat1.
Selenohomocysteine <=> L-Selenomethionine. Selenohomocysteine + 5-Methyltetrahydropteroyltri-L-glutamate <=> L-Selenomethionine + Tetrahydropteroyltri-L-glutamate (R09365, EC 2.1.1.13). Catalysed by 5-methyltetrahydrofolate--homocysteine methyltransferase: Mtr.
L-Selenomethionine <=> Methaneselenol. L-Selenomethionine + H2O <=> Methaneselenol + Ammonia + 2-Oxobutanoate (R04770, EC 4.4.1.1). Catalysed by cystathionine gamma-lyase: Cth.
L-Selenomethionine <=> Selenomethionyl-tRNA(Met). ATP + L-Selenomethionine + tRNA(Met) <=> AMP + Diphosphate + Selenomethionyl-tRNA(Met) (R04773, EC 6.1.1.10). Catalysed by methionyl-tRNA synthetase: Mars1 (119803281), Mars2 (119803906).
D-Urobilinogen <=> Bilirubin beta-diglucuronide. Bilirubin beta-diglucuronide + 2 H2O + 3 Reduced acceptor <=> D-Urobilinogen + 2 D-Glucuronate + 3 Acceptor (R04979, EC 3.2.1.31). Catalysed by beta-glucuronidase: Gusb.
GA1 <=> GA2. GA1 + H2O <=> GA2 + D-Galactose (R05112, EC 3.2.1.23). Catalysed by beta-galactosidase: Glb1.
GA2 <=> Lactosylceramide. GA2 + H2O <=> Lactosylceramide + N-Acetyl-D-galactosamine (R03492, EC 3.2.1.52). Catalysed by hexosaminidase: Hexa, Hexb.
trans-3-Chloroacrylic acid <=> trans-3-Chloroallyl aldehyde. trans-3-Chloroallyl aldehyde + H2O <=> trans-3-Chloroacrylic acid + 2 H+ (R05237, EC 1.2.1.3). Catalysed by aldehyde dehydrogenase (NAD+): Aldh3a2, Aldh2, Aldh1b1.
trans-3-Chloroallyl aldehyde <=> trans-3-Chloro-2-propene-1-ol. trans-3-Chloro-2-propene-1-ol + NAD+ <=> trans-3-Chloroallyl aldehyde + NADH + H+ (R05233, EC 1.1.1.1). Catalysed by S-(hydroxymethyl)glutathione dehydrogenase / alcohol dehydrogenase: 119800710.
cis-3-Chloroacrylic acid <=> cis-3-Chloroallyl aldehyde. cis-3-Chloroallyl aldehyde + H2O <=> cis-3-Chloroacrylic acid + 2 H+ (R05238, EC 1.2.1.3). Catalysed by aldehyde dehydrogenase (NAD+): Aldh3a2, Aldh2, Aldh1b1.
cis-3-Chloroallyl aldehyde <=> cis-3-Chloro-2-propene-1-ol. cis-3-Chloro-2-propene-1-ol + NAD+ <=> cis-3-Chloroallyl aldehyde + NADH + H+ (R05234, EC 1.1.1.1). Catalysed by S-(hydroxymethyl)glutathione dehydrogenase / alcohol dehydrogenase: 119800710.
Chloroacetic acid <=> Chloroacetaldehyde. Chloroacetaldehyde + NAD+ + H2O <=> Chloroacetic acid + NADH + H+ (R05286, EC 1.2.1.3). Catalysed by aldehyde dehydrogenase (NAD+): Aldh3a2, Aldh2, Aldh1b1.
cis-2-Chloro-4-carboxymethylenebut-2-en-1,4-olide <=> 2-Chloromaleylacetate. cis-2-Chloro-4-carboxymethylenebut-2-en-1,4-olide + H2O <=> 2-Chloromaleylacetate (R05511, EC 3.1.1.45). Catalysed by carboxymethylenebutenolidase: Cmbl.
Reduced riboflavin <=> Riboflavin. Reduced riboflavin + NADP+ <=> Riboflavin + NADPH + H+ (R05707, EC 1.5.1.30). Catalysed by biliverdin reductase / flavin reductase: 119821315, Blvrb.
1-Phosphatidyl-1D-myo-inositol 3,5-bisphosphate <=> 1-Phosphatidyl-1D-myo-inositol 3-phosphate. ATP + 1-Phosphatidyl-1D-myo-inositol 3-phosphate <=> ADP + 1-Phosphatidyl-1D-myo-inositol 3,5-bisphosphate (R05802, EC 2.7.1.150). Catalysed by 1-phosphatidylinositol-3-phosphate 5-kinase: Pikfyve (119820537).
Sialyl-Tn antigen <=> Tn antigen. CMP-N-acetylneuraminate + Tn antigen <=> CMP + Sialyl-Tn antigen (R05911, EC 2.4.3.3). Catalysed by alpha-N-acetylgalactosaminide alpha-2,6-sialyltransferase (sialyltransferase 7A): 119811071, 119811076.
GT1aalpha <=> GD1a. CMP-N-acetylneuraminate + GD1a <=> CMP + GT1aalpha (R05945). Catalysed by N-acetylgalactosaminide alpha-2,6-sialyltransferase (sialyltransferase 7F): St6galnac6 (119819170).
GQ1balpha <=> GT1b. CMP-N-acetylneuraminate + GT1b <=> CMP + GQ1balpha (R05951). Catalysed by N-acetylgalactosaminide alpha-2,6-sialyltransferase (sialyltransferase 7F): St6galnac6.
GD1a <=> GM1b. CMP-N-acetylneuraminate + GM1b <=> CMP + GD1a (R05959, EC 2.4.3.7). Catalysed by N-acetylgalactosaminide alpha-2,6-sialyltransferase (sialyltransferase 7C): St6galnac3; N-acetylgalactosaminide alpha-2,6-sialyltransferase (sialyltransferase 7D): St6galnac4; N-acetylgalactosaminide alpha-2,6-sialyltransferase (sialyltransferase 7E): St6galnac5 (119801490); N-acetylgalactosaminide alpha-2,6-sialyltransferase (sialyltransferase 7F): St6galnac6.
Forssman antigen <=> Globoside. UDP-N-acetyl-D-galactosamine + Globoside <=> UDP + Forssman antigen (R05965, EC 2.4.1.88). Catalysed by globoside alpha-N-acetylgalactosaminyltransferase: Gbgt1.
Forssman antigen <=> Globoside. H2O + Forssman antigen <=> N-Acetyl-D-galactosamine + Globoside (R05966, EC 3.2.1.49). Catalysed by alpha-N-acetylgalactosaminidase: Naga (119823607).
Globo-H <=> Galactosylgloboside. GDP-L-fucose + Galactosylgloboside <=> GDP + Globo-H (R05968, EC 2.4.1.69). Catalysed by galactoside 2-L-fucosyltransferase 1/2: Fut2, 119802944, Fut1.
Sialyl-3-paragloboside <=> IV3NeuAc,III3Fuc-nLc4Cer. GDP-L-fucose + Sialyl-3-paragloboside <=> GDP + IV3NeuAc,III3Fuc-nLc4Cer (R06075, EC 2.4.1.-). Catalysed by galactoside alpha-1,3-fucosyltransferase 4: Fut4; galactoside alpha-1,3-fucosyltransferase 7: Fut7 (119819201).
Type IA glycolipid <=> IV2Fuc-Lc4Cer. UDP-N-acetyl-D-galactosamine + IV2Fuc-Lc4Cer <=> UDP + Type IA glycolipid (R06167, EC 2.4.1.40). Catalysed by histo-blood group ABO system transferase: 119818823, 119819595, 119819744, 119821887.
L-Allothreonine <=> Glycine. L-Allothreonine <=> Glycine + Acetaldehyde (R06171, EC 4.1.2.48). Catalysed by threonine aldolase: 119811053.
Type II A antigen <=> IV2Fuc-nLc4Cer. UDP-N-acetyl-D-galactosamine + IV2Fuc-nLc4Cer <=> UDP + Type II A antigen (R06187, EC 2.4.1.40). Catalysed by histo-blood group ABO system transferase: 119818823, 119819595, 119819744, 119821887.
Gal-TypeIIA glycolipid <=> Type IIIH glycolipid. GDP-L-fucose + Gal-TypeIIA glycolipid <=> GDP + Type IIIH glycolipid (R06031, EC 2.4.1.69). Catalysed by galactoside 2-L-fucosyltransferase 1/2: Fut2, 119802944, Fut1.
Type IIIH glycolipid <=> Type IIIA glycolipid. UDP-N-acetyl-D-galactosamine + Type IIIH glycolipid <=> UDP + Type IIIA glycolipid (R06197, EC 2.4.1.40). Catalysed by histo-blood group ABO system transferase: 119818823, 119819595, 119819744, 119821887.
20-HETE <=> Arachidonate. Arachidonate + [Reduced NADPH---hemoprotein reductase] + Oxygen <=> 20-HETE + [Oxidized NADPH---hemoprotein reductase] + H2O (R07041, EC 1.14.14.80). Catalysed by long-chain fatty acid omega-monooxygenase: 119801007.
11H-14,15-EETA <=> 15(S)-HPETE. 15(S)-HPETE <=> 11H-14,15-EETA (R07043, EC 1.14.14.1). Catalysed by cytochrome P450 family 2 subfamily C: 119808112, 119808461, 119808473, 119808480, 119808972, 119811688, 119814029, 119818815, 119824915, 119824922; cytochrome P450 family 2 subfamily J: 119816658, 119816659, 119816660, 119816661, 119816663, 119816664, 119816666, 119816978.
15(S)-HPETE <=> Arachidonate. Arachidonate + Oxygen <=> 15(S)-HPETE (R01593, EC 1.13.11.33). Catalysed by arachidonate 15-lipoxygenase: Alox15; arachidonate 15-lipoxygenase (second type) / 8-lipoxygenase (S-type): Alox15b.
15(S)-HPETE <=> (15S)-15-Hydroxy-5,8,11-cis-13-trans-eicosatetraenoate. 2 Glutathione + 15(S)-HPETE <=> Glutathione disulfide + (15S)-15-Hydroxy-5,8,11-cis-13-trans-eicosatetraenoate + H2O (R07035, EC 1.11.1.12). Catalysed by phospholipid-hydroperoxide glutathione peroxidase: Gpx4.
15(S)-HPETE <=> 15H-11,12-EETA (R07042, EC 1.14.14.1). Catalysed by cytochrome P450 family 2 subfamily C: 119808112, 119808461, 119808473, 119808480, 119808972, 119811688, 119814029, 119818815, 119824915, 119824922; cytochrome P450 family 2 subfamily J: 119816658, 119816659, 119816660, 119816661, 119816663, 119816664, 119816666, 119816978.
15H-11,12-EETA <=> 11,12,15-THETA. 15H-11,12-EETA + H2O <=> 11,12,15-THETA (R07044, EC 1.14.14.1). Catalysed by cytochrome P450 family 2 subfamily J: 119816658, 119816659, 119816660, 119816661, 119816663, 119816664, 119816666, 119816978.
11H-14,15-EETA <=> 11,14,15-THETA. 11H-14,15-EETA + H2O <=> 11,14,15-THETA (R07045, EC 1.14.14.1). Catalysed by cytochrome P450 family 2 subfamily J: 119816658, 119816659, 119816660, 119816661, 119816663, 119816664, 119816666, 119816978.
19(S)-HETE <=> Arachidonate. Arachidonate + [Reduced NADPH---hemoprotein reductase] + Oxygen <=> 19(S)-HETE + [Oxidized NADPH---hemoprotein reductase] + H2O (R07046, EC 1.14.14.1, 1.14.14.80, 1.14.14.-). Catalysed by cytochrome P450 family 2 subfamily E1: 119809971; cytochrome P450 family 2 subfamily J: 119816658, 119816659, 119816660, 119816661, 119816663, 119816664, 119816666, 119816978; long-chain fatty acid omega-monooxygenase: 119801007.
9(10)-EpOME <=> Linoleate. Linoleate + Oxygen + NADPH + H+ <=> 9(10)-EpOME + NADP+ + H2O (R07055, EC 1.14.14.1, 1.14.14.-). Catalysed by cytochrome P450 family 1 subfamily A2: 119808953, 119808954, 119808956; cytochrome P450 family 2 subfamily C: 119808112, 119808461, 119808473, 119808480, 119808972, 119811688, 119814029, 119818815, 119824915, 119824922; cytochrome P450 family 2 subfamily E1: 119809971; cytochrome P450 family 2 subfamily J: 119816658, 119816659, 119816660, 119816661, 119816663, 119816664, 119816666, 119816978; cytochrome P450 family 3 subfamily A: 119824363, 119824438, 119824441, 119824659, 119824660, 119824661, 119825569, 119825570.
12(13)-EpOME <=> Linoleate. Linoleate + Oxygen + NADPH + H+ <=> 12(13)-EpOME + NADP+ + H2O (R07056, EC 1.14.14.1, 1.14.14.-). Catalysed by cytochrome P450 family 1 subfamily A2: 119808953, 119808954, 119808956; cytochrome P450 family 2 subfamily C: 119808112, 119808461, 119808473, 119808480, 119808972, 119811688, 119814029, 119818815, 119824915, 119824922; cytochrome P450 family 2 subfamily E1: 119809971; cytochrome P450 family 2 subfamily J: 119816658, 119816659, 119816660, 119816661, 119816663, 119816664, 119816666, 119816978; cytochrome P450 family 3 subfamily A: 119824363, 119824438, 119824441, 119824659, 119824660, 119824661, 119825569, 119825570.
1-(1-Alkenyl)-sn-glycero-3-phosphoethanolamine <=> O-1-Alk-1-enyl-2-acyl-sn-glycero-3-phosphoethanolamine. O-1-Alk-1-enyl-2-acyl-sn-glycero-3-phosphoethanolamine + H2O <=> 1-(1-Alkenyl)-sn-glycero-3-phosphoethanolamine + Carboxylate (R07379, EC 3.1.1.4). Catalysed by secretory phospholipase A2: Pla2g12a, Pla2g3, 119813715, Pla2g5, 119816645, Pla2g2a, Pla2g2d, Pla2g2c, Pla2g2e, Pla2g2f, Pla2g12b, Pla2g1b; phospholipase B1, membrane-associated: Plb1; cytosolic phospholipase A2: 119814209, Pla2g4f, Pla2g4d, Pla2g4e, 119820365, Pla2g4a; calcium-independent phospholipase A2: Pla2g6; HRAS-like suppressor 3: 119803305.
1-(1-Alkenyl)-sn-glycero-3-phosphoethanolamine <=> 1-(1-Alkenyl)-sn-glycerol. 1-(1-Alkenyl)-sn-glycero-3-phosphoethanolamine + H2O <=> 1-(1-Alkenyl)-sn-glycerol + Ethanolamine phosphate (R07380, EC 3.1.4.-). Catalysed by ectonucleotide pyrophosphatase/phosphodiesterase family member 6: Enpp6 (119812715).
1-(1-Alkenyl)-sn-glycero-3-phosphoethanolamine <=> 1-(1-Alkenyl)-sn-glycero-3-phosphate. 1-(1-Alkenyl)-sn-glycero-3-phosphoethanolamine + H2O <=> 1-(1-Alkenyl)-sn-glycero-3-phosphate + Ethanolamine (R07388, EC 3.1.4.39). Catalysed by ectonucleotide pyrophosphatase/phosphodiesterase family member 2: Enpp2 (119823264); lysophospholipase D: Gdpd3 (119813372), Gdpd1 (119813477).
(R)-Lipoate <=> Lipoyl-AMP. ATP + (R)-Lipoate <=> Diphosphate + Lipoyl-AMP (R07770, EC 6.3.1.20). Catalysed by medium-chain acyl-CoA ligase / lipoate-activating enzyme: 119825600.
4-Fluoromuconolactone <=> 2-Maleylacetate. 4-Fluoromuconolactone + H2O <=> 2-Maleylacetate + Hydrofluoric acid (R08121, EC 3.1.1.45). Catalysed by carboxymethylenebutenolidase: Cmbl.
9-cis-Retinol <=> 9-cis-Retinal. 9-cis-Retinol + NAD+ <=> 9-cis-Retinal + NADH + H+ (R08382, EC 1.1.1.315). Catalysed by 11-cis-retinol dehydrogenase / 3alpha-hydroxysteroid dehydrogenase: Rdh5.
9-cis-Retinal <=> 9-cis-Retinoic acid. 9-cis-Retinal + Oxygen + H2O <=> 9-cis-Retinoic acid + Hydrogen peroxide (R08384, EC 1.2.3.1). Catalysed by aldehyde oxidase: 119803860, 119803866, 119803907, 119803936.
9-cis-Retinol <=> 9-cis-Retinal. 9-cis-Retinol + NADP+ <=> 9-cis-Retinal + NADPH + H+ (R08383, EC 1.1.1.-). Catalysed by dehydrogenase/reductase SDR family member 4: Dhrs4; retinol dehydrogenase 11: Rdh11; retinol dehydrogenase 12: Rdh12.
5alpha-Pregnane-3,20-dione <=> Allopregnanolone. 5alpha-Pregnane-3,20-dione + NADPH + H+ <=> Allopregnanolone + NADP+ (R08957, EC 1.1.1.213). Catalysed by aldo-keto reductase family 1 member C3: 119816160, 119816243, 119826549.
Allopregnanolone <=> 5alpha-Pregnane-3alpha,17alpha-diol-20-one. Allopregnanolone + [Reduced NADPH---hemoprotein reductase] + Oxygen <=> 5alpha-Pregnane-3alpha,17alpha-diol-20-one + [Oxidized NADPH---hemoprotein reductase] + H2O (R13213, EC 1.14.14.19). Catalysed by steroid 17alpha-monooxygenase / 17alpha-hydroxyprogesterone deacetylase: 119802303.
5alpha-Pregnan-20alpha-ol-3-one <=> 5alpha-Pregnane-3alpha,20alpha-diol. 5alpha-Pregnan-20alpha-ol-3-one + NADPH + H+ <=> 5alpha-Pregnane-3alpha,20alpha-diol + NADP+ (R08960, EC 1.1.1.213). Catalysed by aldo-keto reductase family 1 member C3: 119816160, 119816243, 119826549.
5alpha-Pregnane-3alpha,20alpha-diol <=> Allopregnanolone. 5alpha-Pregnane-3alpha,20alpha-diol + NADP+ <=> Allopregnanolone + NADPH + H+ (R08959, EC 1.1.1.149). Catalysed by 20alpha/3alpha-hydroxysteroid dehydrogenase / dihydrodiol dehydrogenase: 119817583; 20alpha-hydroxysteroid dehydrogenase: 119816162.
N-Acetyl-D-galactosamine <=> N-Acetyl-alpha-D-galactosamine 1-phosphate. N-Acetyl-D-galactosamine + ATP <=> N-Acetyl-alpha-D-galactosamine 1-phosphate + ADP (R08967, EC 2.7.1.157). Catalysed by N-acetylgalactosamine kinase: Galk2 (119814350).
Links Long-chain acyl-CoA and CoA. Long-chain acyl-CoA + H2O <=> Long-chain fatty acid + CoA (R09450, EC 3.1.2.2). Catalysed by acyl-coenzyme A thioesterase 1/2/4: 119818512, 119818544, 119818547, 119818549, 119818582, 119818584; acyl-coenzyme A thioesterase THEM4: Them4 (119801433); acyl-coenzyme A thioesterase 7: Acot7; acyl-coenzyme A thioesterase THEM5: Them5 (119801491); acyl-coenzyme A thioesterase MBLAC2: Mblac2 (119809089).
Prostaglandin F2alpha <=> Prostaglandin H2. Thioredoxin + Prostaglandin H2 <=> Thioredoxin disulfide + Prostaglandin F2alpha (R09506, EC 1.11.1.20). Catalysed by prostamide/prostaglandin F2alpha synthase: Prxl2b (119817565).
FADH2 <=> FAD. FAD + NADPH + H+ <=> FADH2 + NADP+ (R09520, EC 1.5.1.30). Catalysed by biliverdin reductase / flavin reductase: 119821315, Blvrb.
Phosphatidylinositol-3,4,5-trisphosphate <=> 1-Phosphatidyl-1D-myo-inositol 3,4-bisphosphate. Phosphatidylinositol-3,4,5-trisphosphate + H2O <=> 1-Phosphatidyl-1D-myo-inositol 3,4-bisphosphate + Orthophosphate (R09827, EC 3.1.3.36, 3.1.3.86). Catalysed by inositol polyphosphate 5-phosphatase INPP5B/F: Ocrl, Inpp5b; phosphatidylinositol-3,4,5-trisphosphate 5-phosphatase 1: Inpp5d (119820617); phosphatidylinositol-3,4,5-trisphosphate 5-phosphatase 2: Inppl1 (119821992); inositol polyphosphate 5-phosphatase INPP5E: Inpp5e; synaptojanin: Synj2, Synj1.
